One subsystem of EMBL GEMs Vibrio campbellii ATCC BAA 1116 ATCC BAA 1116 BB120, a genome-scale metabolic model of Vibrio campbellii ATCC BAA 1116 ATCC BAA 1116 BB120: 14 reactions and 15 genes.
The model file names no subsystems; reactions are grouped by the subsystem or pathway that their identifiers have in BiGG, VMH, KEGG or MetaCyc, so a group may be only a fragment of its pathway.

- ATP + Alpha-D-Ribose 5-phosphate <=> AMP + H+ + 5-Phospho-alpha-D-ribose 1-diphosphate in the cytosol. Phosphoribosylpyrophosphate synthetase (EC 2.7.6.1), encoded by C1N50_RS12710 [WP_005449254_1].
- ATP + 5-Phospho-alpha-D-ribose 1-diphosphate => Diphosphate + 1-(5-Phosphoribosyl)-ATP in the cytosol. ATP phosphoribosyltransferase (EC 2.4.2.17), encoded by hisG [WP_012127624_1].
- H2O + 1-(5-Phosphoribosyl)-ATP => H+ + Diphosphate + 1-(5-Phosphoribosyl)-AMP in the cytosol. Phosphoribosyl-ATP pyrophosphatase (EC 3.6.1.31), encoded by hisIE [WP_005533681_1].
- H2O + 1-(5-Phosphoribosyl)-AMP => 1-(5-Phosphoribosyl)-5-[(5-phosphoribosylamino)methylideneamino]imidazole-4-carboxamide in the cytosol. Phosphoribosyl-AMP cyclohydrolase (EC 3.5.4.19), encoded by hisIE [WP_005533681_1].
- 1-(5-Phosphoribosyl)-5-[(5-phosphoribosylamino)methylideneamino]imidazole-4-carboxamide <=> 5-[(5-phospho-1-deoxyribulos-1-ylamino)methylideneamino]-1-(5-phosphoribosyl)imidazole-4-carboxamide in the cytosol. 1-(5-phosphoribosyl)-5-[(5-phosphoribosylamino)methylideneamino)imidazole-4-carboxamide isomerase (EC 5.3.1.16), encoded by WP_012127629.1.
- L-Glutamine + 5-[(5-phospho-1-deoxyribulos-1-ylamino)methylideneamino]-1-(5-phosphoribosyl)imidazole-4-carboxamide => 5-Amino-1-(5-Phospho-D-ribosyl)imidazole-4-carboxamide + D-erythro-1-(Imidazol-4-yl)glycerol 3-phosphate + L-Glutamate + H+ in the cytosol. Imidazole-glycerol-3-phosphate synthase (EC 4.1.3.-), encoded by WP_012127628.1 and WP_012127630.1.
- D-erythro-1-(Imidazol-4-yl)glycerol 3-phosphate => H2O + 3-(Imidazol-4-yl)-2-oxopropyl phosphate in the cytosol. Imidazoleglycerol-phosphate dehydratase (EC 4.2.1.19), encoded by WP_012127627.1.
- L-Glutamate + 3-(Imidazol-4-yl)-2-oxopropyl phosphate => 2-Oxoglutarate + L-Histidinol phosphate in the cytosol. Histidinol-phosphate transaminase (EC 2.6.1.9), encoded by WP_012127626.1.
- H2O + L-Histidinol phosphate => L-Histidinol + Phosphate in the cytosol. Histidinol-phosphatase (EC 3.1.3.15), encoded by WP_011999266.1 or WP_012127627.1.
- H2O + L-Histidinol + 2 NAD+ => 3 H+ + L-Histidine + 2 NADH in the cytosol. Histidinol dehydrogenase (EC 1.1.1.23), encoded by WP_005374756.1 or WP_012127625.1.
- L-Histidine => Ammonium + Urocanate in the cytosol. Histidase r (EC 4.3.1.3), encoded by WP_005536173.1.
- H2O + Urocanate => 4-Imidazolone-5-propanoate in the cytosol. Urocanase (EC 4.2.1.49), encoded by WP_012127808.1.
- H2O + 4-Imidazolone-5-propanoate => H+ + N-Formimidoyl-L-glutamate in the cytosol. Imidazolonepropionase (EC 3.5.2.7), encoded by WP_012127810.1.
- H+ + H2O + N-Formimidoyl-L-glutamate => L-Glutamate + Formamide in the cytosol. Formimidoylglutamase (EC 3.5.3.8), encoded by WP_041853195.1.

Subsystem: Histidine metabolism